One subsystem of AGORA2 Streptococcus agalactiae GB00012, a genome-scale metabolic model of Streptococcus agalactiae GB00012, version 2.01: 10 reactions.

reaction | equation | compartment | EC | gene rule | PMID
Cobinamide adenyltransferase | ATP + Cobinamide + H+ <-> Adenosyl cobinamide + triphosphate(5-) | cytosol | 2.5.1.17 | - | -
Adenosyl cobinamide kinase | Adenosyl cobinamide + ATP -> Adenosyl cobinamide phosphate + ADP + H+ | cytosol | 2.7.1.156 | - | -
Adenosyl cobinamide phosphate guanyltransferase | Adenosyl cobinamide phosphate + GTP + H+ -> Adenosine-GDP-cobinamide + Diphosphate | cytosol | 2.7.1.156 | - | -
Adenosylcobalamin 5-phosphate synthase | Adenosine-GDP-cobinamide + N1-(alpha-D-ribosyl)-5,6-dimethylbenzimidazole -> Adenosylcobalamin + GMP + H+ | cytosol | 3.1.3.73 | - | -
Oxygen Independent coproporphyrinogen-III oxidase | 2 S-Adenosyl-L-methionine + Coproporphyrinogen III -> 2 CO2 + 2 5-Deoxyadenosine + 2 L-methionine + Protoporphyrinogen IX | cytosol | 1.3.99.22 | - | -
protoporphyrinogen oxidase (anaerobic) | 3 Fumarate + Protoporphyrinogen IX -> Protoporphyrin + 3 Succinate | cytosol | 1.3.3.4 | - | -
alpha-ribazole 5-phosphate phosphatase | N1-(5-Phospho-alpha-D-ribosyl)-5,6-dimethylbenzimidazole + H2O -> phosphate + N1-(alpha-D-ribosyl)-5,6-dimethylbenzimidazole | cytosol | 3.1.3.- | - | -
uroporphyrinogen methyltransferase | 2 S-Adenosyl-L-methionine + Uroporphyrinogen III -> 2 S-Adenosyl-L-homocysteine + dihydrosirohydrochlorin + H+ | cytosol | 2.1.1.107 | - | -
sirohydrochlorin dehydrogenase (NAD) | dihydrosirohydrochlorin + NAD+ -> H+ + NADH + sirohydrochlorin | cytosol | 1.3.1.76, 2.1.1.107 | - | -
sirohydrochlorin ferrochelatase | Fe2+ + sirohydrochlorin -> 3 H+ + Siroheme | cytosol | 2.1.1.107, 1.3.1.76, 4.99.1.4 | - | -

Subsystem: Vitamin B12 metabolism